One subsystem of KBase model GCF_000067165.1, a genome-scale metabolic model of Sorangium cellulosum So ce56: 13 reactions and 22 genes.
The model file names no subsystems; reactions are grouped by the subsystem or pathway that their identifiers have in BiGG, VMH, KEGG or MetaCyc, so a group may be only a fragment of its pathway.

1. maltose glucohydrolase, EC 3.2.1.20
   H2O + Maltose -> 2 D-Glucose  (cytosol)
   Genes: SCE_RS17660 or (SCE_RS39830 and SCE_RS00425)
   KEGG R06084

2. Amylomaltase (maltotetraose), EC 2.4.1.25, 2.4.1.8, 3.2.1.20
   Maltose + Maltotetraose <-> D-Glucose + Maltopentaose  (cytosol)
   Genes: SCE_RS12185 and SCE_RS01835

3. alpha,alpha-Trehalose:orthophosphate beta-D-glucosyltransferase, EC 2.4.1.64
   Phosphate + TRHL <-> D-Glucose + beta-D-Glucose 1-phosphate  (cytosol)
   Genes: SCE_RS41595
   KEGG R06053

4. Maltose:phosphate 1-beta-D-glucosyltransferase, EC 2.4.1.8
   Phosphate + Maltose <-> D-Glucose + beta-D-Glucose 1-phosphate  (cytosol)
   Genes: SCE_RS41595
   KEGG R06040

5. Amylomaltase (maltopentaose), EC 2.4.1.25, 2.4.1.8, 3.2.1.20
   Maltose + Maltopentaose <-> D-Glucose + Maltohexaose  (cytosol)
   Genes: SCE_RS12185 and SCE_RS01835

6. Amylomaltase (maltotriose), EC 2.4.1.25, 2.4.1.8, 3.2.1.20
   Maltose + Amylotriose <-> D-Glucose + Maltotetraose  (cytosol)
   Genes: SCE_RS12185 and SCE_RS01835

7. beta-D-Glucose 1-phosphate 1,6-phosphomutase, EC 5.4.2.6
   beta-D-Glucose 1-phosphate <-> beta-D-Glucose 6-phosphate  (cytosol)
   Genes: SCE_RS45395
   KEGG R02728

8. Maltose alpha-D-glucosylmutase, EC 5.4.99.16
   Maltose <-> TRHL  (cytosol)
   Genes: SCE_RS01890
   KEGG R06218

9. Trehalose-6-phosphate phosphohydrolase, EC 3.1.3.12
   H2O + Trehalose 6-phosphate <-> Phosphate + TRHL  (cytosol)
   Genes: SCE_RS34020 and SCE_RS02560 and SCE_RS07310 and SCE_RS16745
   KEGG R06228

10. ATP:alpha-D-glucose-1-phosphate adenylyltransferase, EC 2.7.7.27
   ATP + Glucose-1-phosphate <-> PPi + ADPglucose  (cytosol)
   Genes: SCE_RS36380 and SCE_RS27435
   KEGG R00948

11. cellobiose glucohydrolase, EC 3.2.1.21
   H2O + CELB -> 2 beta-D-Glucose  (cytosol)
   Genes: (SCE_RS22080 and SCE_RS21565 and SCE_RS35375 and SCE_RS39255 and SCE_RS17690) or (SCE_RS13360 and SCE_RS43850)
   KEGG R06092

12. CTP:alpha-D-glucose-1-phosphate cytidylyltransferase, EC 2.7.7.33
   CTP + Glucose-1-phosphate <-> PPi + CDP-glucose  (cytosol)
   Genes: SCE_RS24980
   KEGG R00956

13. cellobiose glucohydrolase, EC 3.2.1.21, 3.2.1.74
   H2O + CELB -> 2 D-Glucose  (cytosol)
   Genes: SCE_RS22080 and SCE_RS21565 and SCE_RS35375 and SCE_RS39255 and SCE_RS17690
   KEGG R06104

Genes: SCE_RS17660, SCE_RS39830, SCE_RS00425, SCE_RS12185, SCE_RS01835, SCE_RS01890, SCE_RS36380, SCE_RS27435, SCE_RS41595, SCE_RS22080, SCE_RS21565, SCE_RS35375, SCE_RS39255, SCE_RS17690, SCE_RS13360, SCE_RS43850, SCE_RS34020, SCE_RS02560, SCE_RS07310, SCE_RS16745, SCE_RS45395, SCE_RS24980

Subsystem: Starch and sucrose metabolism